Methane metabolism in Bacteroides xylanisolvens
Subsystem of . (ModelSEED/MicrobiomeNotebooks), a genome-scale metabolic model of Bacteroides xylanisolvens. It holds 12 reactions and 6 genes.
The model file names no subsystems; reactions are grouped by the subsystem or pathway that their identifiers have in BiGG, VMH, KEGG or MetaCyc, so a group may be only a fragment of its pathway.

1. methanol:NAD+ oxidoreductase (rxn00430_c0), EC 1.1.1.244
   NAD + Methanol <=> NADH + Formaldehyde + H+  (cytosol)
   Genes: MCKEEP_24595

2. S-(hydroxymethyl)glutathione synthase (rxn04791_c0), EC 4.4.1.22
   GSH + Formaldehyde <=> S-(Hydroxymethyl)glutathione  (cytosol)

3. sulfopyruvate carboxy-lyase (rxn04026_c0), EC 4.1.1.79
   H+ + 3-Sulfopyruvate => CO2 + Sulfoacetaldehyde  (cytosol)

4. 7-mercaptoheptanoylthreonine synthase (rxn10425_c0)
   ATP + L-Threonine + 7-mercaptoheptanoic acid => ADP + Phosphate + H+ + 7-mercaptoheptanoylthreonine  (cytosol)

5. coenzyme b synthatse (rxn10475_c0), EC 2.7.1.-
   7-mercaptoheptanoylthreonine + ATP => ADP + HTP  (cytosol)

6. (2S)-lactyl-2-diphospho-5'-guanosine:7,8-didemethyl-8-hydroxy-5-deazariboflavin lactylphosphotransferase (rxn16235_c0), EC 2.7.8.28
   7,8-didemethyl-8-hydroxy-5-deazariboflavin + lactyl-(2)-diphospho-(5')-guanosine => H+ + GMP + 10-[(2S,3S,4R)-5-{[(1S)-1-carboxylatoethyl phosphonato]oxy}-2,3,4-trihydroxypentyl]-8-hydroxy- 2,4-dioxo-2H,3H,4H,10H-pyrimido[4,5-b]quinolin-3-ide  (cytosol)

7. L-glutamate:coenzyme F420-0 ligase (GDP-forming) (rxn16236_c0), EC 6.3.2.31
   10-[(2S,3S,4R)-5-{[(1S)-1-carboxylatoethyl phosphonato]oxy}-2,3,4-trihydroxypentyl]-8-hydroxy- 2,4-dioxo-2H,3H,4H,10H-pyrimido[4,5-b]quinolin-3-ide + L-Glutamate + GTP => Coenzyme F420-1 + Phosphate + GDP + H+  (cytosol)

8. L-glutamate:coenzyme F420-1 ligase (GDP-forming) (rxn16237_c0), EC 6.3.2.34
   L-Glutamate + GTP + Coenzyme F420-1 => Phosphate + GDP + H+ + Coenzyme F420  (cytosol)

9. L-glutamate:coenzyme gamma-F420-2 (ADP-forming) (rxn16238_c0), EC 6.3.2.32
   Coenzyme F420 + ATP + L-Glutamate => ADP + Phosphate + H+ + 5-O-({[(2S)-1-{[(1S)-1-carboxylato-4-{[(1S)-1-carboxylato-4-{[(1S)-1,3-dicarboxylatopropyl]amino}-4-oxobutyl]amino}-4-oxobutyl]amino}-1-oxopropan-2-yl]oxy}phosphinato)-1-deoxy-1-(8-hydroxy-2,4-dioxo-2H-pyrimido[4,5-b]quinolin-3-id-10(4H)-yl)-D-ribitol  (cytosol)

10. ATP:D-fructose-6-phosphate 1-phosphotransferase (rxn00545_c0), EC 2.7.1.11
   ATP + D-fructose-6-phosphate => ADP + H+ + D-fructose-1,6-bisphosphate  (cytosol)
   Genes: MCKEEP_06985 or MCKEEP_24110

11. D-Fructose-1,6-bisphosphate 1-phosphohydrolase (rxn00549_c0), EC 3.1.3.11
   H2O + D-fructose-1,6-bisphosphate => Phosphate + D-fructose-6-phosphate  (cytosol)
   Genes: MCKEEP_15995

12. D-fructose-1,6-bisphosphate D-glyceraldehyde-3-phosphate-lyase (glycerone-phosphate-forming) (rxn00786_c0), EC 4.1.2.13
   D-fructose-1,6-bisphosphate <=> Glycerone-phosphate + Glyceraldehyde3-phosphate  (cytosol)
   Genes: MCKEEP_22600 or MCKEEP_22360

Genes: MCKEEP_06985, MCKEEP_24110, MCKEEP_15995, MCKEEP_22600, MCKEEP_22360, MCKEEP_24595